One subsystem of 237258.0 (lanl/friendlyNets), a genome-scale metabolic model of Cloacibacterium normanense: 6 reactions and 5 genes.
The model file names no subsystems; reactions are grouped by the subsystem or pathway that their identifiers have in BiGG, VMH, KEGG or MetaCyc, so a group may be only a fragment of its pathway.

- Ala-Ala + UDP-N-acetylmuramoyl-L-alanyl-gamma-D-glutamyl-L-lysine + ATP -> ADP + Phosphate + H+ + UDPMurAc(oyl-L-Ala-D-gamma-Glu-L-Lys-D-Ala-D-Ala) in the cytosol. UDP-N-acetylmuramoyl-L-alanyl-D-glutamyl-L-lysine:alanyl-D-alanine (EC 6.3.2.10), encoded by EB819_RS02730 or EB819_RS11205.
- Undecaprenylphosphate + UDPMurAc(oyl-L-Ala-D-gamma-Glu-L-Lys-D-Ala-D-Ala) <-> MurAc(oyl-L-Ala-D-gamma-Glu-L-Lys-D-Ala-D-Ala)-diphospho- undecaprenol + UMP in the cytosol. UDPMurAc(oyl-L-Ala-D-gamma-Glu-L-Lys-D-Ala-D-Ala):undecaprenyl-phosphate phospho-N-acetylmuramoyl-pentapeptide-transferase (EC 2.7.8.13), encoded by mraY.
- UDP-N-acetylmuramoyl-L-alanyl-D-glutamyl-6-carboxy-L-lysyl-D-alanyl- D-alanine + Undecaprenylphosphate <-> UMP + Undecaprenyl-diphospho-N-acetylmuramoyl-L-alanyl-D-glutamyl-meso-2-6-diaminopimeloyl-D-alanyl-D-alanine in the cytosol. UDP-N-acetylmuramoyl-L-alanyl-gamma-D-glutamyl-meso-2,6-diaminopimeloyl-D-alanyl-D-alanine:undecaprenyl-phosphate phospho-N-acetylmuramoyl-pentapeptide-transferase (EC 2.7.8.13), encoded by mraY.
- UDP-N-acetylglucosamine + Undecaprenyl-diphospho-N-acetylmuramoyl-L-alanyl-D-glutamyl-meso-2-6-diaminopimeloyl-D-alanyl-D-alanine <-> UDP + Undecaprenyl-diphospho-N-acetylmuramoyl--N-acetylglucosamine-L-ala-D-glu-meso-2-6-diaminopimeloyl-D-ala-D-ala in the cytosol. UDP-N-acetyl-D-glucosamine:undecaprenyl-diphospho-N-acetylmuramoyl-L-alanyl-gamma-D-glutamyl-meso-2,6-diaminopimeloyl-D-alanyl-D-alanine 4-beta-N-acetylglucosaminlytransferase (EC 2.4.1.227), encoded by murG.
- UDP-N-acetylglucosamine + MurAc(oyl-L-Ala-D-gamma-Glu-L-Lys-D-Ala-D-Ala)-diphospho- undecaprenol <-> Undecaprenyl-diphospho-N-acetylmuramoyl-(N-acetylglucosamine)-L-alanyl-gamma-D-glutamyl-L-lysyl-D-alanyl-D-alanine + UDP in the cytosol. UDP-N-acetyl-D-glucosamine:N-acetyl-alpha-D-muramyl(oyl-L-Ala-gamma-D-Glu-L-Lys-D-Ala-D-Ala)-diphosphoundecaprenol 4-beta-N-acetylglucosaminlytransferase (EC 2.4.1.227), encoded by murG.
- H2O + Bactoprenyl diphosphate -> Phosphate + 2 H+ + Undecaprenylphosphate in the cytosol. Undecaprenyl-diphosphate phosphohydrolase (EC 3.6.1.27), encoded by EB819_RS04880.

Subsystem: Peptidoglycan biosynthesis